AGORA 1.03 Ureibacillus thermosphaericus str. Thermo-BF: Pentose and glucuronate interconversions
Organism: Ureibacillus thermosphaericus str. Thermo-BF
6 reactions and 9 genes.

reaction | equation | compartment | EC | gene rule | PMID
L-arabinitol:NADP oxidoreductase | L-arabinitol + NADP+ <=> L-arabinose + H+ + NADPH | cytosol | - | g.24961.CDS.2043 or g.24961.CDS.1453 | -
L-arabinose isomerase | L-arabinose <=> L-Ribulose | cytosol | 5.3.1.4, 5.3.1.5 | g.24961.CDS.2094 | -
D ribose aldose ketose isomerase | D-ribose <=> D-ribulose | cytosol | - | g.24961.CDS.186 | -
L-ribulose-5-phosphate 3-epimerase | L-Ribulose 5-phosphate <=> L-Xylulose 5-phosphate | cytosol | - | 1160707.3.peg.698 | -
UDPglucoseNAD+ oxidoreductase | H2O + 2 NAD+ + UDPglucose <=> 3 H+ + 2 NADH + UDP-D-glucuronate | cytosol | - | g.24961.CDS.1896 or g.24961.CDS.2450 or g.24961.CDS.2654 | -
xylose isomerase | aldehydo-D-xylose <=> D-xylulose | cytosol | 5.3.1.5 | g.24961.CDS.592 | -

Genes: g.24961.CDS.2043, g.24961.CDS.1453, g.24961.CDS.2094, g.24961.CDS.186, 1160707.3.peg.698, g.24961.CDS.1896, g.24961.CDS.2450, g.24961.CDS.2654, g.24961.CDS.592